One subsystem of AGORA2 Blautia nov ERR2230066, a genome-scale metabolic model of Blautia nov ERR2230066, version 2.01: 17 reactions and 21 genes.

1. Deoxyribokinase, EC 2.7.1.15
   ATP + 2-deoxy-D-ribose → 2-deoxy-D-ribose 5-phosphate(2-) + ADP + proton  (cytosol)
   Genes: ERR2230066.contigs.RAST.CDS.2128 or ERR2230066.contigs.RAST.CDS.3433 or ERR2230066.contigs.RAST.CDS.2119

2. 2-Deoxy-D-ribose-5-phosphate acetaldehyde-lyase, EC 4.1.2.4
   2-deoxy-D-ribose 5-phosphate(2-) ⇌ Acetaldehyde + Glyceraldehyde 3-phosphate  (cytosol)
   Genes: ERR2230066.contigs.RAST.CDS.1764 or ERR2230066.contigs.RAST.CDS.1628

3. 2-dehydro-3-deoxy-D-gluconate-6-phosphate, EC 4.1.2.14
   2-Dehydro-3-deoxy-D-gluconate 6-phosphate ⇌ Glyceraldehyde 3-phosphate + Pyruvate  (cytosol)
   Genes: ERR2230066.contigs.RAST.CDS.556 and ERR2230066.contigs.RAST.CDS.556

4. Transketolase, EC 2.2.1.1
   alpha-D-Ribose 5-phosphate + D-xylulose 5-phosphate(2-) ⇌ Glyceraldehyde 3-phosphate + Sedoheptulose 7-phosphate  (cytosol)
   Genes: ERR2230066.contigs.RAST.CDS.414 or ERR2230066.contigs.RAST.CDS.413

5. Transketolase, EC 2.2.1.1
   D-Erythrose 4-phosphate + D-xylulose 5-phosphate(2-) ⇌ D-Fructose 6-phosphate + Glyceraldehyde 3-phosphate  (cytosol)
   Genes: ERR2230066.contigs.RAST.CDS.414 or ERR2230066.contigs.RAST.CDS.413

6. ATPSedoheptulose 7-phosphate 1-phosphotransferase, EC 2.7.1.11
   ATP + Sedoheptulose 7-phosphate → ADP + proton + Sedoheptulose 1,7-bisphosphate  (cytosol)
   Genes: ERR2230066.contigs.RAST.CDS.2109 or ERR2230066.contigs.RAST.CDS.1805

7. Sedoheptulose 1,7-bisphosphate D-glyceraldehyde-3-phosphate-lyase, EC 4.1.2.13
   Sedoheptulose 1,7-bisphosphate ⇌ Dihydroxyacetone phosphate + D-Erythrose 4-phosphate  (cytosol)
   Genes: ERR2230066.contigs.RAST.CDS.1563

8. 2-Deoxy-D-Ribose 1-Phosphate 1, 5-Phosphomutase Ec:5.4.2.7
   2-Deoxy-D-ribose 1-phosphate ⇌ 2-deoxy-D-ribose 5-phosphate(2-)  (cytosol)
   Genes: ERR2230066.contigs.RAST.CDS.1627

9. 6-Phosphogluconolactonase, EC 3.1.1.31
   6-phospho-D-glucono-1,5-lactone + Water → 6-Phospho-D-gluconate + proton  (cytosol)
   Genes: ERR2230066.contigs.RAST.CDS.2022 or ERR2230066.contigs.RAST.CDS.51

10. Phosphopentomutase, EC 5.4.2.-, 5.4.2.2, 5.4.2.7
   alpha-D-Ribose 1-phosphate ⇌ alpha-D-Ribose 5-phosphate  (cytosol)
   Genes: ERR2230066.contigs.RAST.CDS.1627

11. Phosphoribosylpyrophosphate Synthetase, EC 2.7.6.1
   ATP + alpha-D-Ribose 5-phosphate ⇌ AMP + proton + 5-Phospho-alpha-D-ribose 1-diphosphate  (cytosol)
   Genes: ERR2230066.contigs.RAST.CDS.1045 or ERR2230066.contigs.RAST.CDS.3057

12. Ribose-5-Phosphate Isomerase, EC 5.3.1.6
   alpha-D-Ribose 5-phosphate ⇌ D-ribulose 5-phosphate(2-)  (cytosol)
   Genes: ERR2230066.contigs.RAST.CDS.2286

13. Ribulose 5-Phosphate 3-Epimerase, EC 5.1.3.1
   D-ribulose 5-phosphate(2-) ⇌ D-xylulose 5-phosphate(2-)  (cytosol)
   Genes: ERR2230066.contigs.RAST.CDS.2415

14. Ribokinase, EC 2.7.1.15
   ATP + D-ribose → ADP + proton + alpha-D-Ribose 5-phosphate  (cytosol)
   Genes: ERR2230066.contigs.RAST.CDS.2128 or ERR2230066.contigs.RAST.CDS.2119 or ERR2230066.contigs.RAST.CDS.3433

15. D-Ribulokinase, EC 2.7.1.47
   ATP + D-ribulose → ADP + proton + D-ribulose 5-phosphate(2-)  (cytosol)
   Genes: ERR2230066.contigs.RAST.CDS.2193

16. L-ribulokinase (L-ribulose), EC 2.7.1.16
   ATP + L-Ribulose → ADP + proton + L-Ribulose 5-phosphate  (cytosol)
   Genes: ERR2230066.contigs.RAST.CDS.2193

17. Xylulokinase, EC 2.7.1.17
   ATP + D-xylulose → ADP + proton + D-xylulose 5-phosphate(2-)  (cytosol)
   Genes: ERR2230066.contigs.RAST.CDS.1754 or ERR2230066.contigs.RAST.CDS.2770

Genes: ERR2230066.contigs.RAST.CDS.2128, ERR2230066.contigs.RAST.CDS.3433, ERR2230066.contigs.RAST.CDS.2119, ERR2230066.contigs.RAST.CDS.1764, ERR2230066.contigs.RAST.CDS.1628, ERR2230066.contigs.RAST.CDS.556, ERR2230066.contigs.RAST.CDS.1563, ERR2230066.contigs.RAST.CDS.2109, ERR2230066.contigs.RAST.CDS.1805, ERR2230066.contigs.RAST.CDS.2022, ERR2230066.contigs.RAST.CDS.51, ERR2230066.contigs.RAST.CDS.1627, ERR2230066.contigs.RAST.CDS.1045, ERR2230066.contigs.RAST.CDS.3057, ERR2230066.contigs.RAST.CDS.2193, ERR2230066.contigs.RAST.CDS.2415, ERR2230066.contigs.RAST.CDS.2286, ERR2230066.contigs.RAST.CDS.414, ERR2230066.contigs.RAST.CDS.413, ERR2230066.contigs.RAST.CDS.1754, ERR2230066.contigs.RAST.CDS.2770

Subsystem: Pentose phosphate pathway